Model Exported from COBRA Toolbox (emilpaulitz/PCM): MetaCyc:4-amino-2-methyl-5-diphosphomethylpyrimidine biosynthesis I
Organism: an organism or community that the file does not name
3 reactions and 1 gene.

1. 5-amino-1-(5-phospho-D-ribosyl)imidazole formate-lyase (decarboxylating, 4-amino-2-methyl-5-phosphomethylpyrimidine-forming) (R03472), EC 4.1.99.17
   5-Aminoimidazole ribonucleotide + S-Adenosylmethionine + 1.45132 prot_O82392 -> Formate + L-Methionine + H+, proton + CO + 4-Amino-2-methyl-5-(phosphooxymethyl)pyrimidine + 5'-Deoxyadenosine  (chloroplast)
   Genes: At2g29630
   Rhea 24840, 24841; KEGG R03472; MetaNetX MNXR108194

2. 5-amino-1-(5-phospho-D-ribosyl)imidazole formate-lyase (decarboxylating, 4-amino-2-methyl-5-phosphomethylpyrimidine-forming) (reversible) (R03472_REV), EC 4.1.99.17
   Formate + L-Methionine + H+, proton + CO + 4-Amino-2-methyl-5-(phosphooxymethyl)pyrimidine + 5'-Deoxyadenosine + 0.991049 prot_O82392 -> 5-Aminoimidazole ribonucleotide + S-Adenosylmethionine  (chloroplast)
   Genes: At2g29630
   Rhea 24840, 24841; KEGG R03472; MetaNetX MNXR108194

3. ATP:4-amino-2-methyl-5-phosphomethylpyrimidine phosphotransferase (R04509), EC 2.7.4.7
   Adenosine 5-triphosphate + 4-Amino-2-methyl-5-(phosphooxymethyl)pyrimidine + 0.447505 prot_standard -> Adenosine 5-diphosphate + 2 H+, proton + 4-Amino-5-hydroxymethyl-2-methylpyrimidine diphosphate  (chloroplast)
   Rhea 19893, 19894; KEGG R04509; MetaNetX MNXR103045
   Note: Imported from aragem model, gpr from Uniprot